AGORA2 Enterococcus faecalis TX4248: Fructose and mannose metabolism
Organism: Enterococcus faecalis TX4248
21 reactions and 31 genes.

1. ATP:erythritol 4-phosphotransferase
   ATP + Erythritol ⇌ ADP + D-Erythritol 4-phosphate  (cytosol)
   Genes: WP_002357138.1 or HMPREF9498_RS05890

2. Fructose-2, 6-Bisphosphate 2-Phosphatase, EC 3.1.3.46
   beta-D-fructofuranose 2,6-bisphosphate(4-) + Water → D-Fructose 6-phosphate + hydrogenphosphate  (cytosol)
   Genes: WP_002386325.1

3. ADP:D-fructose-6-phosphate 1-phosphotransferase
   ADP + D-Fructose 6-phosphate ⇌ AMP + D-Fructose 1,6-bisphosphate + proton  (cytosol)
   Genes: HMPREF9498_RS04035 or WP_002365270.1

4. ITP:D-fructose-6-phosphate 1-phosphotransferase
   D-Fructose 6-phosphate + ITP(3-) ⇌ D-Fructose 1,6-bisphosphate + proton + IDP(3-)  (cytosol)
   Genes: HMPREF9498_RS13075

5. mannitol-1-phosphate 5-dehydrogenase, EC 1.1.1.17
   D-Mannitol 1-phosphate + Nicotinamide adenine dinucleotide ⇌ D-Fructose 6-phosphate + proton + Nicotinamide adenine dinucleotide - reduced  (cytosol)
   Genes: (HMPREF9498_RS07510 or WP_002355280.1) or (HMPREF9498_RS07510 or WP_002355280.1)

6. Mannose-6-Phosphate Isomerase, EC 5.3.1.8
   D-Mannose 6-phosphate ⇌ D-Fructose 6-phosphate  (cytosol)
   Genes: HMPREF9498_RS17170 or WP_002359619.1

7. sorbitol-6-phosphate dehydrogenase, EC 1.1.1.140
   Nicotinamide adenine dinucleotide + D-Sorbitol 6-phosphate ⇌ D-Fructose 6-phosphate + proton + Nicotinamide adenine dinucleotide - reduced  (cytosol)
   Genes: (WP_002364609.1 or HMPREF9498_RS08775) or (HMPREF9498_RS08775 or WP_002364609.1)

8. UTP:D-Fructose-6-Phosphate 1-Phosphotransferase
   D-Fructose 6-phosphate + UTP → D-Fructose 1,6-bisphosphate + proton + UDP  (cytosol)
   Genes: HMPREF9498_RS13075

9. Fucokinase, EC 2.7.1.52
   ATP + L-fucose → ADP + L-Fucose 1-phosphate + proton  (cytosol)
   Genes: HMPREF9498_RS12755 or WP_002361246.1 or HMPREF9498_RS12970 or WP_002363177.1

10. Hexokinase (D-Mannose:ATP), EC 2.7.1.1, 2.7.1.7
   ATP + D-Mannose → ADP + proton + D-Mannose 6-phosphate  (cytosol)

11. Phosphomannomutase, EC 5.4.2.8
   D-Mannose 1-phosphate ⇌ D-Mannose 6-phosphate  (cytosol)
   Genes: HMPREF9498_RS17745

12. L-rhamnose isomerase, EC 5.3.1.14
   L-Rhamnose ⇌ L-Rhamnulose  (cytosol)
   Genes: (HMPREF9498_RS07410 or WP_002364951.1) or (WP_002364951.1 or HMPREF9498_RS07410)

13. rhamnulokinase, EC 2.7.1.5
   ATP + L-Rhamnulose → ADP + proton + L-Rhamnulose 1-phosphate  (cytosol)
   Genes: HMPREF9498_RS07415 or WP_002364952.1

14. Rhamnulose-1-phosphate aldolase, EC 4.1.2.19
   L-Rhamnulose 1-phosphate ⇌ Dihydroxyacetone phosphate + (S)-lactaldehyde  (cytosol)
   Genes: WP_002402036.1 or HMPREF9498_RS07405

15. D-Fructose 1-Phosphate D-Glyceraldehyde-3-Phosphate-Lyase, EC 4.1.2.13
   D-Fructose 1-phosphate ⇌ Dihydroxyacetone phosphate + D-Glyceraldehyde  (cytosol)
   Genes: HMPREF9498_RS07955

16. Triokinase, EC 2.7.1.28
   ATP + D-Glyceraldehyde → ADP + Glyceraldehyde 3-phosphate + proton  (cytosol)
   Genes: WP_002356517.1 or HMPREF9498_RS16915

17. salicylaldehyde:NAD+ oxidoreductase
   Water + Nicotinamide adenine dinucleotide + Salicylaldehyde ⇌ 2 proton + Nicotinamide adenine dinucleotide - reduced + Salicylic acid, o-Hydroxybenzoic acid  (cytosol)
   Genes: WP_002381968.1 or HMPREF9498_RS07900

18. xylose isomerase, EC 5.3.1.5
   D-glucose ⇌ D-Fructose  (cytosol)
   Genes: WP_002365621.1 or HMPREF9498_RS19060

19. Hexokinase (D-Fructose:ATP), EC 2.7.1.1, 2.7.1.4
   ATP + D-Fructose → ADP + D-Fructose 6-phosphate + proton  (cytosol)

20. Ketohexokinase, EC 2.7.1.3
   ATP + D-Fructose → ADP + D-Fructose 1-phosphate + proton  (cytosol)
   Genes: HMPREF9498_RS09515

21. UTP:D-Tagatose 6-phosphate 1-phosphotransferase
   D-Tagatose 6-phosphate + UTP ⇌ proton + D-Tagatose 1,6-biphosphate + UDP  (cytosol)
   Genes: HMPREF9498_RS13075

Genes: HMPREF9498_RS04035, WP_002365270.1, WP_002357138.1, HMPREF9498_RS05890, HMPREF9498_RS07955, WP_002386325.1, HMPREF9498_RS12755, WP_002361246.1, HMPREF9498_RS12970, WP_002363177.1, HMPREF9498_RS13075, HMPREF9498_RS09515, HMPREF9498_RS07510, WP_002355280.1, HMPREF9498_RS17170, WP_002359619.1, HMPREF9498_RS17745, HMPREF9498_RS07410, WP_002364951.1, HMPREF9498_RS07415, WP_002364952.1, WP_002402036.1, HMPREF9498_RS07405, WP_002364609.1, HMPREF9498_RS08775, WP_002381968.1, HMPREF9498_RS07900, WP_002356517.1, HMPREF9498_RS16915, WP_002365621.1, HMPREF9498_RS19060